# Cardiolipin Biosynthesis CL(a-13:0/i-17:0/i-16:0/i-20:0)[rac] (SMP0453300, PW470852)

Organism: Homo sapiens
Category: Metabolite Pathway / Metabolic

## Description
Cardiolipin (CL) is an important component of the inner mitochondrial membrane where it constitutes about 20% of the total lipid composition. It is essential for the optimal function of numerous enzymes that are involved in mitochondrial energy metabolism (Wikipedia). Cardiolipin biosynthesis occurs mainly in the mitochondria, but there also exists an alternative synthesis route for CDP-diacylglycerol that takes place in the endoplasmic reticulum. This second route may supplement this pathway. All membrane-localized enzymes are coloured dark green in the image. First, dihydroxyacetone phosphate (or glycerone phosphate) from glycolysis is used by the cytosolic enzyme glycerol-3-phosphate dehydrogenase [NAD(+)] to synthesize sn-glycerol 3-phosphate. Second, the mitochondrial outer membrane enzyme glycerol-3-phosphate acyltransferase esterifies an acyl-group to the sn-1 position of sn-glycerol 3-phosphate to form 1-acyl-sn-glycerol 3-phosphate (lysophosphatidic acid or LPA). Third, the enzyme 1-acyl-sn-glycerol-3-phosphate acyltransferase converts LPA into phosphatidic acid (PA or 1,2-diacyl-sn-glycerol 3-phosphate) by esterifying an acyl-group to the sn-2 position of the glycerol backbone. PA is then transferred to the inner mitochondrial membrane to continue cardiolipin synthesis. Fourth, magnesium-dependent phosphatidate cytidylyltransferase catalyzes the conversion of PA into CDP-diacylglycerol. Fifth, CDP-diacylglycerol--glycerol-3-phosphate 3-phosphatidyltransferase synthesizes phosphatidylglycerophosphate (PGP). Sixth, phosphatidylglycerophosphatase and protein-tyrosine phosphatase dephosphorylates PGP to form phosphatidylglycerol (PG). Last, cardiolipin synthase catalyzes the synthesis of cardiolipin by transferring a phosphatidyl group from a second CDP-diacylglycerol to PG. It requires a divalent metal cation cofactor.

## Proteins
Glycerol-3-phosphate dehydrogenase [NAD(+)], cytoplasmic (GPD1, P21695); 1-Acyl-sn-glycerol-3-phosphate acyltransferase epsilon (AGPAT5, Q9NUQ2); Phosphatidate cytidylyltransferase 2 (CDS2, O95674); CDP-diacylglycerol--glycerol-3-phosphate 3-phosphatidyltransferase, mitochondrial (PGS1, Q32NB8); Phosphatidylglycerophosphatase and protein-tyrosine phosphatase 1 (PTPMT1, Q8WUK0); Cardiolipin synthase (CRLS1, Q9UJA2); Glycerol-3-phosphate acyltransferase

## Genes in the diagram
GPAM

## Metabolites
Anteisotridecanoyl-CoA; CDP-DG(a-13:0/i-17:0); CDP-DG(i-16:0/i-20:0); Coenzyme A; Cytidine monophosphate; Cytidine triphosphate; Dihydroxyacetone phosphate; Glycerol 3-phosphate; Hydrogen Ion; Isoheptadecanoyl-CoA; LysoPA(a-13:0/0:0); NAD; NADH; PA(a-13:0/i-17:0); PG(16:0/16:0); PGP(a-13:0/i-17:0); Phosphate; Pyrophosphate; Water

## Reactions among these elements
1. Dihydroxyacetone phosphate + NADH => Glycerol 3-phosphate + NAD; enzyme: Glycerol-3-phosphate dehydrogenase [NAD(+)], cytoplasmic (GPD1)
2. Anteisotridecanoyl-CoA + Glycerol 3-phosphate => Coenzyme A + LysoPA(a-13:0/0:0); enzyme: Glycerol-3-phosphate acyltransferase (GPAM)
3. LysoPA(a-13:0/0:0) + Isoheptadecanoyl-CoA => PA(a-13:0/i-17:0) + Coenzyme A; enzyme: 1-Acyl-sn-glycerol-3-phosphate acyltransferase epsilon (AGPAT5)
4. Cytidine triphosphate + PA(a-13:0/i-17:0) => Pyrophosphate + CDP-DG(a-13:0/i-17:0); enzyme: Phosphatidate cytidylyltransferase 2 (CDS2)
5. CDP-DG(a-13:0/i-17:0) + Glycerol 3-phosphate => PGP(a-13:0/i-17:0) + Cytidine monophosphate; enzyme: CDP-diacylglycerol--glycerol-3-phosphate 3-phosphatidyltransferase, mitochondrial (PGS1)

## References
PMID 16678169, PMID 21173190, PMID 22409430, PMID 18238778, PMID 24549054, PMID 7772607, PMID 14702039, PMID 17974005